One subsystem of AGORA2 Enterococcus faecalis F1, a genome-scale metabolic model of Enterococcus faecalis F1, version 2.01: 11 reactions and 9 genes.

1. NAD Kinase, EC 2.7.1.23
   ATP + Nicotinamide adenine dinucleotide -> ADP + proton + Nicotinamide adenine dinucleotide phosphate  (cytosol)
   Genes: WO1_RS15675

2. NAD kinase (dTTP), EC 2.7.1.23
   dTTP + Nicotinamide adenine dinucleotide -> dTDP + proton + Nicotinamide adenine dinucleotide phosphate  (cytosol)
   Genes: WO1_RS15675

3. NADH peroxidase
   Hydrogen peroxide + proton + Nicotinamide adenine dinucleotide - reduced -> 2 Water + Nicotinamide adenine dinucleotide  (cytosol)
   Genes: WO1_RS12950

4. Purine-Nucleoside Phosphorylase, EC 2.4.2.-, 2.4.2.1
   hydrogenphosphate + N-Ribosylnicotinamide <-> proton + Nicotinamide + alpha-D-Ribose 1-phosphate  (cytosol)
   Genes: (WO1_RS04460 or WO1_RS04465) or WO1_RS04460

5. nicotinamidase, EC 3.5.1.19
   Water + Nicotinamide -> Nicotinate + Ammonium  (cytosol)
   Genes: WO1_RS18175

6. NAPRTase, EC 2.4.2.11
   proton + Nicotinate + 5-Phospho-alpha-D-ribose 1-diphosphate -> Nicotinate D-ribonucleotide + Diphosphate  (cytosol)
   Genes: WO1_RS15480

7. Nicotinate-Nucleotide Adenylyltransferase, EC 2.7.7.1, 2.7.7.18
   ATP + proton + Nicotinate D-ribonucleotide -> Deamino-NAD+ + Diphosphate  (cytosol)
   Genes: 1169297.3.2513_4.peg

8. NAD synthase (nh3), EC 6.3.1.5, 6.3.5.1
   ATP + Deamino-NAD+ + Ammonium -> AMP + proton + Nicotinamide adenine dinucleotide + Diphosphate  (cytosol)
   Genes: 1169297.3.2331.peg

9. Nicotinate-nucleotide dimethylbenzimidazole phosphoribosyltransferase, EC 2.4.2.21
   5,6-Dimethylbenzimidazole + Nicotinate D-ribonucleotide -> N1-(5-Phospho-alpha-D-ribosyl)-5,6-dimethylbenzimidazole + proton + Nicotinate  (cytosol)

10. nucleotide phosphatase, EC 2.4.2.1
   proton + Nicotinate + alpha-D-Ribose 1-phosphate <-> Nicotinate D-ribonucleoside + hydrogenphosphate  (cytosol)
   Genes: WO1_RS04465 or WO1_RS04460

11. Nicotinate D-Ribonucleotide Phosphohydrolase, EC 3.1.3.-, 3.1.3.5
   Water + Nicotinate D-ribonucleotide -> Nicotinate D-ribonucleoside + hydrogenphosphate  (cytosol)
   Genes: WO1_RS04110

Subsystem: NAD metabolism